Cysteine Metabolism in Saccharomyces cerevisiae S288C
Subsystem of Results_151006_Aerobic_0.25_iMM904_NADcorrected_1127_FTHFLm_g_m_n_c (tlawrence3/Tasmanian-Devil), a genome-scale metabolic model of Saccharomyces cerevisiae S288C. It holds 5 reactions and 7 genes.
The model file names no subsystems; reactions are grouped by the subsystem or pathway that their identifiers have in BiGG, VMH, KEGG or MetaCyc, so a group may be only a fragment of its pathway.

reaction | equation | compartment | EC | gene rule | PMID
Cysteine synthase | O Acetyl L serine → Acetate + L_Cysteine | cytosol | 2.5.1.47, 2.5.1.65 | MCY1 | -
Sulfate adenylyltransferase  ADP | AMP ⇌ Adenosine 5 phosphosulfate | cytosol | 2.7.7.5 | APA1 | -
Adenylyl-sulfate kinase | Adenosine 5 phosphosulfate → 3 Phosphoadenylyl sulfate | cytosol | 2.7.1.25 | MET14 | -
Phosphoadenylyl-sulfate reductase (thioredoxin) | 3 Phosphoadenylyl sulfate + Reduced_thioredoxin → Adenosine 3 5 bisphosphate + Oxidized_thioredoxin | cytosol | 1.8.4.8 | (MET16 and TRX1) or (MET16 and TRX2) | -
3',5'-bisphosphate nucleotidase | Adenosine 3 5 bisphosphate → AMP | cytosol | 3.1.3.7, 3.1.3.97 | MET22 | -